Cardiolipin Biosynthesis CL(a-15:0/16:0/i-22:0/24:0) (SMP0235124)

Organism: Homo sapiens
Category: Metabolite Pathway / Metabolic

Description
Cardiolipin (CL) is an important component of the inner mitochondrial membrane where it constitutes about 20% of the total lipid composition. It is essential for the optimal function of numerous enzymes that are involved in mitochondrial energy metabolism (Wikipedia). Cardiolipin biosynthesis occurs mainly in the mitochondria, but there also exists an alternative synthesis route for CDP-diacylglycerol that takes place in the endoplasmic reticulum. This second route may supplement this pathway. All membrane-localized enzymes are coloured dark green in the image. First, dihydroxyacetone phosphate (or glycerone phosphate) from glycolysis is used by the cytosolic enzyme glycerol-3-phosphate dehydrogenase [NAD(+)] to synthesize sn-glycerol 3-phosphate. Second, the mitochondrial outer membrane enzyme glycerol-3-phosphate acyltransferase esterifies an acyl-group to the sn-1 position of sn-glycerol 3-phosphate to form 1-acyl-sn-glycerol 3-phosphate (lysophosphatidic acid or LPA). Third, the enzyme 1-acyl-sn-glycerol-3-phosphate acyltransferase converts LPA into phosphatidic acid (PA or 1,2-diacyl-sn-glycerol 3-phosphate) by esterifying an acyl-group to the sn-2 position of the glycerol backbone. PA is then transferred to the inner mitochondrial membrane to continue cardiolipin synthesis. Fourth, magnesium-dependent phosphatidate cytidylyltransferase catalyzes the conversion of PA into CDP-diacylglycerol. Fifth, CDP-diacylglycerol--glycerol-3-phosphate 3-phosphatidyltransferase synthesizes phosphatidylglycerophosphate (PGP). Sixth, phosphatidylglycerophosphatase and protein-tyrosine phosphatase dephosphorylates PGP to form phosphatidylglycerol (PG). Last, cardiolipin synthase catalyzes the synthesis of cardiolipin by transferring a phosphatidyl group from a second CDP-diacylglycerol to PG. It requires a divalent metal cation cofactor.

Proteins
Glycerol-3-phosphate dehydrogenase [NAD(+)], cytoplasmic (GPD1, P21695); 1-Acyl-sn-glycerol-3-phosphate acyltransferase epsilon (AGPAT5, Q9NUQ2); Phosphatidate cytidylyltransferase 2 (CDS2, O95674); CDP-diacylglycerol--glycerol-3-phosphate 3-phosphatidyltransferase, mitochondrial (PGS1, Q32NB8); Phosphatidylglycerophosphatase and protein-tyrosine phosphatase 1 (PTPMT1, Q8WUK0); Cardiolipin synthase (CRLS1, Q9UJA2); Glycerol-3-phosphate acyltransferase

Genes in the diagram
GPAM

Metabolites
Anteisopentadecanoyl-CoA; Coenzyme A; Cytidine monophosphate; Cytidine triphosphate; Dihydroxyacetone phosphate; Glycerol 3-phosphate; Hydrogen Ion; NAD; NADH; PG(16:0/16:0); Phosphate; Pyrophosphate; Water

Reactions among these elements
1. Dihydroxyacetone phosphate + NADH => Glycerol 3-phosphate + NAD; enzyme: Glycerol-3-phosphate dehydrogenase [NAD(+)], cytoplasmic (GPD1)

References
PMID 16678169, PMID 21173190, PMID 22409430, PMID 16460752, PMID 24549054, PMID 7772607, PMID 14702039, PMID 17974005